Lactobacillus fabifermentans DSM 21115 (Tjmoutinho/Lactobacillus): Reactions with no subsystem (part 1 of 2)
Organism: Lactiplantibacillus fabifermentans DSM 21115
283 reactions and 240 genes.

1. N-Acyl-L-aspartate amidohydrolase (rxn00390_c), EC 3.5.1.15
   H2O + N-Acyl-L-aspartate <=> L-Aspartate + Carboxylic acid  (cytosol)
   Genes: 1578_._21_._peg_._1245

2. aminopeptidase (rxn12637_c), EC 3.4.13.18
   H2O + gly-asp-L <=> Glycine + L-Aspartate  (cytosol)
   Genes: 1578_._21_._peg_._273 or 1578_._21_._peg_._2091

3. Gly-Phe aminopeptidase (rxn12846_c), EC 3.4.11.2
   H2O + Gly-Phe <=> Glycine + L-Phenylalanine  (cytosol)
   Genes: 1578_._21_._peg_._273 or 1578_._21_._peg_._2091

4. aminopeptidase (rxn12641_c), EC 3.4.13.18
   H2O + L-alanylglycine <=> Glycine + L-Alanine  (cytosol)
   Genes: 1578_._21_._peg_._273 or 1578_._21_._peg_._2091

5. Gly-Try aminopeptidase (rxn12847_c), EC 3.4.11.2
   H2O + Gly-Tyr <=> Glycine + L-Tyrosine  (cytosol)
   Genes: 1578_._21_._peg_._273 or 1578_._21_._peg_._2091

6. aminopeptidase (rxn12646_c), EC 3.4.13.18
   H2O + Gly-Gln <=> Glycine + L-Glutamine  (cytosol)
   Genes: 1578_._21_._peg_._273 or 1578_._21_._peg_._2091

7. Gly-Cys aminopeptidase (rxn12844_c), EC 3.4.11.2
   H2O + Gly-Cys <=> Glycine + L-Cysteine  (cytosol)
   Genes: 1578_._21_._peg_._273 or 1578_._21_._peg_._2091

8. methionyl aminopeptidase (rxn12634_c)
   H2O + gly-glu-L <=> L-Glutamate + Glycine  (cytosol)
   Genes: 1578_._21_._peg_._273 or 1578_._21_._peg_._2091

9. 10-Formyltetrahydrofolate:L-glutamate ligase (ADP-forming) (rxn01210_c), EC 6.3.2.12, 6.3.2.17
   ATP + L-Glutamate + 10-Formyltetrahydrofolate => ADP + Phosphate + H+ + 10-Formyl-THF-L-glutamate  (cytosol)
   Genes: (1578_._21_._peg_._1749 or 1578_._21_._peg_._295) and (1578_._21_._peg_._1749 or 1578_._21_._peg_._295)

10. methionyl aminopeptidase (rxn12640_c)
   H2O + ala-L-glu-L <=> L-Glutamate + L-Alanine  (cytosol)
   Genes: 1578_._21_._peg_._273 or 1578_._21_._peg_._2091

11. 4-Hydroxy-L-glutamate:2-oxoglutarate aminotransferase (rxn02339_c), EC 2.6.1.23
   2-Oxoglutarate + 4-Hydroxy-L-glutamate <=> L-Glutamate + 4-Hydroxy-2-oxoglutarate  (cytosol)
   Genes: 1578_._21_._peg_._2035 or 1578_._21_._peg_._215 or 1578_._21_._peg_._217 or 1578_._21_._peg_._2648 or 1578_._21_._peg_._2689 or 1578_._21_._peg_._7 or 1578_._21_._peg_._770

12. ATP:L-glutamate 1-phosphotransferase (rxn00181_c), EC 2.7.2.13
   ATP + L-Glutamate + H+ <=> ADP + L-Glutamyl 1-phosphate  (cytosol)
   Genes: 1578_._21_._peg_._2623

13. GramPositiveBiomass auto biomass (bio1)
   41.2914 ATP + 0.00793966 NAD + 0.00793966 NADP + 0.00793966 CoA + 0.00793966 FAD + 0.00793966 Pyridoxal phosphate + 0.00793966 S-Adenosyl-L-methionine + 0.261005 L-Glutamate + 0.00793966 Heme + 0.00793966 Mn2+ + 0.409331 Glycine + 0.00793966 Zn2+ + 0.267561 L-Alanine + 0.0424026 GTP + 0.323695 L-Lysine + 0.148326 L-Aspartate + 0.00793966 GSH + 0.00793966 Sulfate + 0.193398 L-Arginine + 0.0261242 CTP + 0.261005 L-Glutamine + 0.216753 L-Serine + 0.00793966 TPP + 0.00793966 Cu2+ + 0.113498 L-Methionine + 0.0282247 UTP + 0.00793966 Ca2+ + 0.0544956 L-Tryptophan + 0.176189 L-Phenylalanine + 41.257 H+ + 0.11104 L-Tyrosine + 0.056954 L-Cysteine + 0.00793966 Tetrahydrofolate + 0.00793966 Cl- + 0.34746 L-Leucine + 0.0147811 dATP + 0.00793966 Putrescine + 0.0819482 L-Histidine + 0.161028 L-Proline + 0.148326 L-Asparagine + 0.00793966 Co2+ + 0.307716 L-Valine + 0.186842 L-Threonine + 0.00793966 Calomide + 0.00793966 10-Formyltetrahydrofolate + 0.00793966 K+ + 0.00793966 Riboflavin + 0.0120936 dGTP + 0.00793966 Mg + 0.00793966 Spermidine + 0.270429 L-Isoleucine + 0.00793966 5-Methyltetrahydrofolate + 0.0120936 dCTP + 0.0147811 TTP + 0.00793966 Siroheme + 0.00180606 Bactoprenyl diphosphate + 0.00793966 Fe2+ + 0.00793966 fe3 + 0.00180606 tcam + 0.00793966 ACP + 0.00793966 2-Demethylmenaquinone 8 + 0.00793966 Menaquinone 8 + 0.00858713 phosphatidylethanolamine dioctadecanoyl + 0.00858713 Phosphatidylglycerol dioctadecanoyl + 0.00793966 Ubiquinone-8 + 0.00180606 Peptidoglycan polymer (n subunits) + 0.00180606 glycerol teichoic acid (n=45), linked, unsubstituted + 0.00180606 glycerol teichoic acid (n=45), linked, D-ala substituted + 0.00180606 glycerol teichoic acid (n=45), linked, glucose substituted + 0.00858713 Diisoheptadecanoylphosphatidylethanolamine + 0.00858713 Dianteisoheptadecanoylphosphatidylethanolamine + 0.00858713 Diisoheptadecanoylphosphatidylglycerol + 0.00858713 Dianteisoheptadecanoylphosphatidylglycerol + 0.00180606 Stearoyllipoteichoic acid (n=24), linked, unsubstituted + 0.00180606 Isoheptadecanoyllipoteichoic acid (n=24), linked, unsubstituted + 0.00180606 Anteisoheptadecanoyllipoteichoic acid (n=24), linked, unsubstituted + 0.00180606 Stearoyllipoteichoic acid (n=24), linked, glucose substituted + 0.00180606 Isoheptadecanoyllipoteichoic acid (n=24), linked, glucose substituted + 0.00180606 Anteisoheptadecanoyllipoteichoic acid (n=24), linked, glucose substituted + 0.00180606 Stearoyllipoteichoic acid (n=24), linked, N-acetyl-D-glucosamine + 0.00180606 Isoheptadecanoyllipoteichoic acid (n=24), linked, N-acetyl-D-glucosamine + 0.00180606 Anteisoheptadecanoyllipoteichoic acid (n=24), linked, N-acetyl-D-glucosamine + 0.00180606 Stearoyllipoteichoic acid (n=24), linked, D-alanine substituted + 0.00180606 Isoheptadecanoyllipoteichoic acid (n=24), linked, D-alanine substituted + 0.00180606 Anteisoheptadecanoyllipoteichoic acid (n=24), linked, D-alanine substituted + 0.00858713 Stearoylcardiolipin (B. subtilis) + 0.00858713 Isoheptadecanoylcardiolipin (B. subtilis) + 0.00858713 Anteisoheptadecanoylcardiolipin (B. subtilis) + Protein biosynthesis + DNA replication + RNA transcription => 45.354 H2O + 41.257 ADP + 41.2491 Phosphate + 0.184896 PPi + 0.00793966 Dimethylbenzimidazole + 0.00793966 Cobinamide + Biomass + 0.00793966 apo-ACP + 0.00722423 Peptidoglycan polymer (n-1 subunits)  (cytosol)

14. Teichoic acid (glucose substituted) export (rxn10195_c), EC 3.6.3.40
   Prenol-45n teichoic acid-glucose substituted + Peptidoglycan polymer (n-1 subunits) <=> H+ + Undecaprenylphosphate + glycerol teichoic acid (n=45), linked, glucose substituted  (cytosol)
   Genes: 1578_._21_._peg_._1367 and 1578_._21_._peg_._499

15. Teichoic acid (unsubstituted) export (rxn10194_c), EC 3.6.3.40
   Prenol-45n teichoic acid + Peptidoglycan polymer (n-1 subunits) <=> H+ + Undecaprenylphosphate + glycerol teichoic acid (n=45), linked, unsubstituted  (cytosol)
   Genes: 1578_._21_._peg_._1367 and 1578_._21_._peg_._499

16. Teichoic acid (D-alanine substituted) export (rxn10196_c), EC 3.6.3.40
   Prenol-45n teichoic acid-alanine substituted + Peptidoglycan polymer (n-1 subunits) <=> H+ + Undecaprenylphosphate + glycerol teichoic acid (n=45), linked, D-ala substituted  (cytosol)
   Genes: 1578_._21_._peg_._1367 and 1578_._21_._peg_._499

17. Peptidoglycan subunit synthesis (rxn10199_c)
   Undecaprenyl-diphospho-N-acetylmuramoyl--N-acetylglucosamine-L-ala-D-glu-meso-2-6-diaminopimeloyl-D-ala-D-ala + Peptidoglycan polymer (n-1 subunits) <=> Bactoprenyl diphosphate + Peptidoglycan polymer (n subunits)  (cytosol)
   Genes: 1578_._21_._peg_._221 or 1578_._21_._peg_._2687

18. methionyl aminopeptidase (rxn12644_c)
   H2O + ala-L-Thr-L <=> L-Alanine + L-Threonine  (cytosol)
   Genes: 1578_._21_._peg_._273 or 1578_._21_._peg_._2091

19. aminopeptidase (rxn12639_c), EC 3.4.13.18
   H2O + Ala-Gln <=> L-Alanine + L-Glutamine  (cytosol)
   Genes: 1578_._21_._peg_._273 or 1578_._21_._peg_._2091

20. aminopeptidase (rxn12633_c), EC 3.4.13.18
   H2O + ala-L-asp-L <=> L-Alanine + L-Aspartate  (cytosol)
   Genes: 1578_._21_._peg_._273 or 1578_._21_._peg_._2091

21. aminopeptidase (rxn12642_c), EC 3.4.13.18
   H2O + Ala-His <=> L-Alanine + L-Histidine  (cytosol)
   Genes: 1578_._21_._peg_._273 or 1578_._21_._peg_._2091

22. methionyl aminopeptidase (rxn12636_c)
   H2O + H+ + met-L-ala-L <=> L-Alanine + L-Methionine  (cytosol)
   Genes: 1578_._21_._peg_._273 or 1578_._21_._peg_._2091

23. aminopeptidase (rxn12635_c), EC 3.4.13.18
   H2O + Gly-Met <=> Glycine + L-Methionine  (cytosol)
   Genes: 1578_._21_._peg_._273 or 1578_._21_._peg_._2091

24. Gly-Leu aminopeptidase (rxn12845_c), EC 3.4.11.2
   H2O + Gly-Leu <=> Glycine + L-Leucine  (cytosol)
   Genes: 1578_._21_._peg_._273 or 1578_._21_._peg_._2091

25. Glycodeoxycholate amidohydrolase (rxn03094_c), EC 3.5.1.24
   H2O + Glycodeoxycholate <=> Glycine + Deoxycholate  (cytosol)
   Genes: 1578_._21_._peg_._1361

26. methionyl aminopeptidase (rxn12645_c)
   H2O + gly-asn-L <=> Glycine + L-Asparagine  (cytosol)
   Genes: 1578_._21_._peg_._273 or 1578_._21_._peg_._2091

27. Taurodeoxycholate amidohydrolase (rxn03095_c), EC 3.5.1.24
   H2O + Taurodeoxycholate <=> Taurine + Deoxycholate  (cytosol)
   Genes: 1578_._21_._peg_._1361

28. L-Histidinol:NAD+ oxidoreductase (rxn00859_c), EC 1.1.1.23
   H2O + 2 NAD + L-Histidinol <=> 2 NADH + 3 H+ + L-Histidine  (cytosol)
   Genes: 1578_._21_._peg_._2586

29. thiazole phosphate synthesis (rxn09310_c)
   ATP + L-Tyrosine + L-Cysteine + 1-deoxy-D-xylulose5-phosphate => H2O + CO2 + PPi + AMP + L-Alanine + 2 H+ + 4-Methyl-5--2-phosphoethyl-thiazole + 4-Hydroxy-benzylalcohol  (cytosol)
   Genes: 1578_._21_._peg_._1490

30. O-Succinyl-L-homoserine succinate-lyase (adding cysteine) (rxn01816_c), EC 2.5.1.48
   Succinate + H+ + Cystathionine <=> L-Cysteine + O-Succinyl-L-homoserine  (cytosol)
   Genes: 1578_._21_._peg_._891

31. O-Acylcarnitine acylhydrolase (rxn06062_c), EC 3.1.1.28
   H2O + O-Acylcarnitine <=> Carboxylic acid + H+ + Carnitine  (cytosol)
   Genes: 1578_._21_._peg_._2005

32. rxn07056 (rxn07056_c), EC 3.5.1.1, 3.5.1.12, 3.5.1.19
   H2O + Amide <=> NH3 + Carboxylic acid  (cytosol)
   Genes: 1578_._21_._peg_._2221 or 1578_._21_._peg_._2608

33. palmitoyl-lipoteichoic acid synthesis (n=24), linked, glucose substituted (rxn10298_c), EC 2.4.1.52
   24 UDP-glucose + Palmitoyllipoteichoic acid (n=24), linked, unsubstituted <=> 24 UDP + Palmitoyllipoteichoic acid (n=24), linked, glucose substituted  (cytosol)
   Genes: 1578_._21_._peg_._700 or 1578_._21_._peg_._765 or 1578_._21_._peg_._766

34. [Acyl-carrier-protein] acetyltransferase (rxn05457_c)
   CoA + Myristoyl-ACP <=> Myristoyl-CoA + ACP  (cytosol)
   Genes: 1578_._21_._peg_._650

35. stearyl-ACP:[acyl-carrier-protein] transferase (rxn05459_c), EC 2.3.1.3
   CoA + H+ + Octodecanoyl-ACP <=> strcoa + ACP  (cytosol)
   Genes: 1578_._21_._peg_._650

36. 13-methyl-tetra-decanoyl-ACP:[acyl-carrier-protein] transferase (rxn05453_c), EC 2.3.1.0
   CoA + 2 H+ + 13-methyl-tetra-decanoyl-ACP <=> fa3coa + ACP  (cytosol)
   Genes: 1578_._21_._peg_._650

37. 2-methylbutanoyl-CoA:[acyl-carrier-protein] transferase (rxn05358_c), EC 2.3.1.0
   2-Methylbutyryl-CoA + ACP <=> CoA + H+ + 2-methylbutyryl-ACP  (cytosol)
   Genes: 1578_._21_._peg_._650

38. 4-methyl-3-oxo-hexanoyl-ACP:malonyl-[acyl-carrier-protein] C-acyltransferase (decarboxylating) (rxn05359_c), EC 2.3.1.0
   Malonyl-acyl-carrierprotein- + 2-methylbutyryl-ACP => CO2 + ACP + 4-methyl-3-oxo-hexanoyl-ACP  (cytosol)
   Genes: (1578_._21_._peg_._2516 or 1578_._21_._peg_._648) and 1578_._21_._peg_._652

39. 2-methylpropionyl-CoA:[acyl-carrier-protein] transferase (rxn05408_c), EC 2.3.1.0
   Isobutyryl-CoA + ACP <=> CoA + H+ + isobutyryl-ACP  (cytosol)
   Genes: 1578_._21_._peg_._650

40. 2-methylpropionyl-ACP:malonyl-[acyl-carrier-protein] C-acyltransferase (decarboxylating) (rxn05409_c), EC 2.3.1.0
   Malonyl-acyl-carrierprotein- + isobutyryl-ACP => CO2 + ACP + 4-methyl-3-oxo-pentanoyl-ACP  (cytosol)
   Genes: (1578_._21_._peg_._2516 or 1578_._21_._peg_._648) and 1578_._21_._peg_._652

41. 14-methyl-hexa-decanoyl-ACP:[acyl-carrier-protein] transferase (rxn05452_c), EC 2.3.1.0
   CoA + 2 H+ + 14-methyl-hexa-decanoyl-ACP <=> fa12coa + ACP  (cytosol)
   Genes: 1578_._21_._peg_._650

42. anteisoheptadecanoyl-1-acylglycerol-3-phosphate O-acyltransferase (rxn10215_c), EC 2.3.1.51
   fa12coa + 1-anteisoheptadecanoyl-sn-glycerol 3-phosphate => CoA + H+ + 1,2-dianteisoheptadecanoyl-sn-glycerol 3-phosphate  (cytosol)

43. anteisoheptadecanoyl-phosphatidate cytidylyltransferase (rxn10221_c), EC 2.7.7.41
   CTP + 1,2-dianteisoheptadecanoyl-sn-glycerol 3-phosphate <=> PPi + H+ + CDP-1,2-dianteisoheptadecanoylglycerol  (cytosol)
   Genes: 1578_._21_._peg_._1830

44. anteisoheptadecanoyl-CDPdiacylglycerol:sn-glycerol-3-phosphate 3-phosphatidyltransferase (rxn10260_c), EC 2.7.8.5
   Glycerol-3-phosphate + CDP-1,2-dianteisoheptadecanoylglycerol <=> CMP + Dianteisoheptadecanoylphosphatidylglycerophosphate  (cytosol)
   Genes: 1578_._21_._peg_._1574

45. anteisoheptadecanoyl-Phosphatidylglycerophosphate phosphohydrolase (rxn10266_c), EC 3.1.3.27
   H2O + Dianteisoheptadecanoylphosphatidylglycerophosphate => Phosphate + H+ + Dianteisoheptadecanoylphosphatidylglycerol  (cytosol)

46. anteisoheptadecanoyl-cardiolipin synthase (rxn10338_c)
   2 Dianteisoheptadecanoylphosphatidylglycerol => Glycerol + Anteisoheptadecanoylcardiolipin (B. subtilis)  (cytosol)

47. Glycerophosphodiester phosphodiesterase (Glycerophosphoglycerol) (rxn08669_c), EC 3.1.4.46
   H2O + Glycerophosphoglycerol <=> H+ + Glycerol-3-phosphate + Glycerol  (cytosol)
   Genes: 1578_._21_._peg_._1269 or 1578_._21_._peg_._2070 or 1578_._21_._peg_._2181

48. isopentadecanoyl-CDPdiacylglycerol:sn-glycerol-3-phosphate 3-phosphatidyltransferase (rxn10262_c), EC 2.7.8.5
   Glycerol-3-phosphate + CDP-1,2-diisopentadecanoylglycerol <=> CMP + Diisopentadecanoylphosphatidylglycerophosphate  (cytosol)
   Genes: 1578_._21_._peg_._1574

49. anteisopentadecanoyl-CDPdiacylglycerol:sn-glycerol-3-phosphate 3-phosphatidyltransferase (rxn10263_c), EC 2.7.8.5
   Glycerol-3-phosphate + CDP-1,2-dianteisopentadecanoylglycerol <=> CMP + Dianteisopentadecanoylphosphatidylglycerophosphate  (cytosol)
   Genes: 1578_._21_._peg_._1574

50. Phosphatidylglycerol synthase (n-C16:0) (rxn09111_c), EC 2.7.8.5
   Glycerol-3-phosphate + CDP-1,2-dihexadecanoylglycerol <=> CMP + Phosphatidylglycerophosphate dihexadecanoyl  (cytosol)
   Genes: 1578_._21_._peg_._1574

51. Phosphatidylglycerol synthase (n-C18:1) (rxn09114_c), EC 2.7.8.5
   Glycerol-3-phosphate + CDP-1,2-dioctadec-11-enoylglycerol <=> CMP + Phosphatidylglycerophosphate dioctadec-11-enoyl  (cytosol)
   Genes: 1578_._21_._peg_._1574

52. isohexadecanoyl-CDPdiacylglycerol:sn-glycerol-3-phosphate 3-phosphatidyltransferase (rxn10264_c), EC 2.7.8.5
   Glycerol-3-phosphate + CDP-1,2-diisohexadecanoylglycerol <=> CMP + Diisohexadecanoylphosphatidylglycerophosphate  (cytosol)
   Genes: 1578_._21_._peg_._1574

53. Phosphatidylglycerol synthase (n-C18:0) (rxn09113_c), EC 2.7.8.5
   Glycerol-3-phosphate + CDP-1,2-dioctadecanoylglycerol <=> CMP + Phosphatidylglycerophosphate dioctadecanoyl  (cytosol)
   Genes: 1578_._21_._peg_._1574

54. Phosphatidylglycerol synthase (n-C14:1) (rxn09110_c), EC 2.7.8.5
   Glycerol-3-phosphate + CDP-1,2-ditetradec-7-enoylglycerol <=> CMP + Phosphatidylglycerophosphate ditetradec-7-enoyl  (cytosol)
   Genes: 1578_._21_._peg_._1574

55. Phosphatidylglycerol synthase (n-C14:0) (rxn09109_c), EC 2.7.8.5
   Glycerol-3-phosphate + CDP-1,2-ditetradecanoylglycerol <=> CMP + Phosphatidylglycerophosphate ditetradecanoyl  (cytosol)
   Genes: 1578_._21_._peg_._1574

56. isoheptadecanoyl-CDPdiacylglycerol:sn-glycerol-3-phosphate 3-phosphatidyltransferase (rxn10259_c), EC 2.7.8.5
   Glycerol-3-phosphate + CDP-1,2-diisoheptadecanoylglycerol <=> CMP + Diisoheptadecanoylphosphatidylglycerophosphate  (cytosol)
   Genes: 1578_._21_._peg_._1574

57. isoheptadecanoyl-Phosphatidylglycerophosphate phosphohydrolase (rxn10265_c), EC 3.1.3.27
   H2O + Diisoheptadecanoylphosphatidylglycerophosphate => Phosphate + H+ + Diisoheptadecanoylphosphatidylglycerol  (cytosol)

58. isoheptadecanoyl-cardiolipin synthase (rxn10337_c)
   2 Diisoheptadecanoylphosphatidylglycerol => Glycerol + Isoheptadecanoylcardiolipin (B. subtilis)  (cytosol)

59. isotetradecanoyl-CDPdiacylglycerol:sn-glycerol-3-phosphate 3-phosphatidyltransferase (rxn10261_c), EC 2.7.8.5
   Glycerol-3-phosphate + CDP-1,2-diisotetradecanoylglycerol <=> CMP + Diisotetradecanoylphosphatidylglycerophosphate  (cytosol)
   Genes: 1578_._21_._peg_._1574

60. Phosphatidylglycerol synthase (n-C12:0) (rxn09108_c), EC 2.7.8.5
   Glycerol-3-phosphate + CDP-1,2-didodecanoylglycerol <=> CMP + Phosphatidylglycerophosphate didodecanoyl  (cytosol)
   Genes: 1578_._21_._peg_._1574

61. Phosphatidylglycerol synthase (n-C16:1) (rxn09112_c), EC 2.7.8.5
   Glycerol-3-phosphate + CDP-1,2-dihexadec-9-enoylglycerol <=> CMP + Phosphatidylglycerophosphate dihexadec-9-enoyl  (cytosol)
   Genes: 1578_._21_._peg_._1574

62. Lysophospholipase L2 (2-acylglycerophosphotidate, n-C18:0) (rxn08822_c), EC 3.1.1.5
   2 H+ + Glycerol-3-phosphate + ocdca => H2O + 2-octadecanoyl-sn-glycerol 3-phosphate  (cytosol)

63. Phospholipase A1 (phosphatidate, n-C18:0) (periplasm) (rxn09128_c), EC 3.1.1.32
   H+ + ocdca + 2-octadecanoyl-sn-glycerol 3-phosphate => H2O + 1,2-dioctadecanoyl-sn-glycerol 3-phosphate  (cytosol)

64. CDP-diacylglycerol synthetase (n-C18:0) (rxn08311_c), EC 2.7.7.41
   CTP + 1,2-dioctadecanoyl-sn-glycerol 3-phosphate <=> PPi + H+ + CDP-1,2-dioctadecanoylglycerol  (cytosol)
   Genes: 1578_._21_._peg_._1830

65. Phosphatidate phosphatase (n-C18:0) (rxn09067_c), EC 3.1.3.4
   H2O + 1,2-dioctadecanoyl-sn-glycerol 3-phosphate => Phosphate + H+ + 1,2-Diacyl-sn-glycerol dioctadecanoyl  (cytosol)

66. stearoyl-UDP-glucosyltransferase (monoglucosyl) (rxn10282_c)
   UDP-glucose + 1,2-Diacyl-sn-glycerol dioctadecanoyl => UDP + Monoglucosyl-1,2 distearoylglycerol  (cytosol)

67. stearoyl-UDP-glucosyltransferase (diglucosyl) (rxn10273_c)
   UDP-glucose + Monoglucosyl-1,2 distearoylglycerol => UDP + Diglucosyl-1,2 distearoylglycerol  (cytosol)

68. stearoyl-lipoteichoic acid synthesis (n=24), linked, unsubstituted (rxn10291_c), EC 2.7.8.12
   24 CDPglycerol + Diglucosyl-1,2 distearoylglycerol => 24 CMP + 24 H+ + Stearoyllipoteichoic acid (n=24), linked, unsubstituted  (cytosol)

69. stearoyl-lipoteichoic acid synthesis (n=24), linked, glucose substituted (rxn10300_c), EC 2.4.1.52
   24 UDP-glucose + Stearoyllipoteichoic acid (n=24), linked, unsubstituted <=> 24 UDP + Stearoyllipoteichoic acid (n=24), linked, glucose substituted  (cytosol)
   Genes: 1578_._21_._peg_._700 or 1578_._21_._peg_._765 or 1578_._21_._peg_._766

70. stearoyl-lipoteichoic acid synthesis (n=24), unlinked, D-alanine substituted (rxn10318_c)
   24 ATP + 24 D-Alanine + Stearoyllipoteichoic acid (n=24), linked, unsubstituted => 24 PPi + 24 AMP + 48 H+ + Stearoyllipoteichoic acid (n=24), linked, D-alanine substituted  (cytosol)
   Genes: 1578_._21_._peg_._1854

71. stearoyl-lipoteichoic acid synthesis (n=24), linked, N-acetylglucosamine substituted (rxn10309_c), EC 2.7.8.-
   24 UDP-N-acetylglucosamine + Stearoyllipoteichoic acid (n=24), linked, unsubstituted => 24 UDP + Stearoyllipoteichoic acid (n=24), linked, N-acetyl-D-glucosamine  (cytosol)

72. isoheptadecanoyl-glycerol-3-phosphate O-acyltransferase (rxn10205_c), EC 2.3.1.15
   Glycerol-3-phosphate + fa11coa => CoA + 1-isoheptadecanoyl-sn-glycerol 3-phosphate  (cytosol)

73. isoheptadecanoyl-1-acylglycerol-3-phosphate O-acyltransferase (rxn10214_c), EC 2.3.1.51
   fa11coa + 1-isoheptadecanoyl-sn-glycerol 3-phosphate => CoA + H+ + 1,2-diisoheptadecanoyl-sn-glycerol 3-phosphate  (cytosol)

74. isoheptadecanoyl-phosphatidate cytidylyltransferase (rxn10220_c), EC 2.7.7.41
   CTP + 1,2-diisoheptadecanoyl-sn-glycerol 3-phosphate <=> PPi + H+ + CDP-1,2-diisoheptadecanoylglycerol  (cytosol)
   Genes: 1578_._21_._peg_._1830

75. isoheptadecanoyl-CDPdiacylglycerol-serine O-phosphatidyltransferase (rxn10226_c), EC 2.7.8.8
   L-Serine + CDP-1,2-diisoheptadecanoylglycerol => CMP + 2 H+ + Diisoheptadecanoylphosphatidylserine  (cytosol)

76. isoheptadecanoyl-phosphatidylserine decarboxylase (rxn10232_c), EC 4.1.1.65
   2 H+ + Diisoheptadecanoylphosphatidylserine => CO2 + Diisoheptadecanoylphosphatidylethanolamine  (cytosol)

77. isoheptadecanoyl-phosphatidic acid phosphatase (rxn10238_c), EC 3.1.3.4
   H2O + 1,2-diisoheptadecanoyl-sn-glycerol 3-phosphate => Phosphate + H+ + 1,2-Diisoheptadecanoyl-sn-glycerol  (cytosol)

78. isoheptadecanoyl-UDP-glucosyltransferase (monoglucosyl) (rxn10283_c)
   UDP-glucose + 1,2-Diisoheptadecanoyl-sn-glycerol => UDP + Monoglucosyl-1,2 diisoheptadecanoylglycerol  (cytosol)

79. isoheptadecanoyl-UDP-glucosyltransferase (diglucosyl) (rxn10274_c)
   UDP-glucose + Monoglucosyl-1,2 diisoheptadecanoylglycerol => UDP + Diglucosyl-1,2 diisoheptadecanoylglycerol  (cytosol)

80. isoheptadecanoyl-lipoteichoic acid synthesis (n=24), linked, unsubstituted (rxn10292_c), EC 2.7.8.12
   24 CDPglycerol + Diglucosyl-1,2 diisoheptadecanoylglycerol => 24 CMP + 24 H+ + Isoheptadecanoyllipoteichoic acid (n=24), linked, unsubstituted  (cytosol)

81. isoheptadecanoyl-lipoteichoic acid synthesis (n=24), linked, glucose substituted (rxn10301_c), EC 2.4.1.52
   24 UDP-glucose + Isoheptadecanoyllipoteichoic acid (n=24), linked, unsubstituted <=> 24 UDP + Isoheptadecanoyllipoteichoic acid (n=24), linked, glucose substituted  (cytosol)
   Genes: 1578_._21_._peg_._700 or 1578_._21_._peg_._765 or 1578_._21_._peg_._766

82. isoheptadecanoyl-lipoteichoic acid synthesis (n=24), unlinked, D-alanine substituted (rxn10319_c)
   24 ATP + 24 D-Alanine + Isoheptadecanoyllipoteichoic acid (n=24), linked, unsubstituted => 24 PPi + 24 AMP + 48 H+ + Isoheptadecanoyllipoteichoic acid (n=24), linked, D-alanine substituted  (cytosol)
   Genes: 1578_._21_._peg_._1854

83. isoheptadecanoyl-lipoteichoic acid synthesis (n=24), linked, N-acetylglucosamine substituted (rxn10310_c), EC 2.7.8.-
   24 UDP-N-acetylglucosamine + Isoheptadecanoyllipoteichoic acid (n=24), linked, unsubstituted => 24 UDP + Isoheptadecanoyllipoteichoic acid (n=24), linked, N-acetyl-D-glucosamine  (cytosol)

84. anteisoheptadecanoyl-glycerol-3-phosphate O-acyltransferase (rxn10206_c), EC 2.3.1.15
   Glycerol-3-phosphate + fa12coa => CoA + 1-anteisoheptadecanoyl-sn-glycerol 3-phosphate  (cytosol)

85. anteisoheptadecanoyl-CDPdiacylglycerol-serine O-phosphatidyltransferase (rxn10227_c), EC 2.7.8.8
   L-Serine + CDP-1,2-dianteisoheptadecanoylglycerol => CMP + 2 H+ + Dianteisoheptadecanoylphosphatidylserine  (cytosol)

86. anteisoheptadecanoyl-phosphatidylserine decarboxylase (rxn10233_c), EC 4.1.1.65
   2 H+ + Dianteisoheptadecanoylphosphatidylserine => CO2 + Dianteisoheptadecanoylphosphatidylethanolamine  (cytosol)

87. anteisoheptadecanoyl-phosphatidic acid phosphatase (rxn10239_c), EC 3.1.3.4
   H2O + 1,2-dianteisoheptadecanoyl-sn-glycerol 3-phosphate => Phosphate + H+ + 1,2-Dianteisoheptadecanoyl-sn-glycerol  (cytosol)

88. anteisoheptadecanoyl-UDP-glucosyltransferase (monoglucosyl) (rxn10284_c)
   UDP-glucose + 1,2-Dianteisoheptadecanoyl-sn-glycerol => UDP + Monoglucosyl-1,2 dianteisoheptadecanoylglycerol  (cytosol)

89. anteisoheptadecanoyl-UDP-glucosyltransferase (diglucosyl) (rxn10275_c)
   UDP-glucose + Monoglucosyl-1,2 dianteisoheptadecanoylglycerol => UDP + Diglucosyl-1,2 dianteisoheptadecanoylglycerol  (cytosol)

90. anteisoheptadecanoyl-lipoteichoic acid synthesis (n=24), linked, unsubstituted (rxn10293_c), EC 2.7.8.12
   24 CDPglycerol + Diglucosyl-1,2 dianteisoheptadecanoylglycerol => 24 CMP + 24 H+ + Anteisoheptadecanoyllipoteichoic acid (n=24), linked, unsubstituted  (cytosol)

91. anteisoheptadecanoyl-lipoteichoic acid synthesis (n=24), linked, glucose substituted (rxn10302_c), EC 2.4.1.52
   24 UDP-glucose + Anteisoheptadecanoyllipoteichoic acid (n=24), linked, unsubstituted <=> 24 UDP + Anteisoheptadecanoyllipoteichoic acid (n=24), linked, glucose substituted  (cytosol)
   Genes: 1578_._21_._peg_._700 or 1578_._21_._peg_._765 or 1578_._21_._peg_._766

92. anteisoheptadecanoyl-lipoteichoic acid synthesis (n=24), unlinked, D-alanine substituted (rxn10320_c)
   24 ATP + 24 D-Alanine + Anteisoheptadecanoyllipoteichoic acid (n=24), linked, unsubstituted => 24 PPi + 24 AMP + 48 H+ + Anteisoheptadecanoyllipoteichoic acid (n=24), linked, D-alanine substituted  (cytosol)
   Genes: 1578_._21_._peg_._1854

93. anteisoheptadecanoyl-lipoteichoic acid synthesis (n=24), linked, N-acetylglucosamine substituted (rxn10311_c), EC 2.7.8.-
   24 UDP-N-acetylglucosamine + Anteisoheptadecanoyllipoteichoic acid (n=24), linked, unsubstituted => 24 UDP + Anteisoheptadecanoyllipoteichoic acid (n=24), linked, N-acetyl-D-glucosamine  (cytosol)

94. 12-methyl-tetra-decanoyl-ACP:[acyl-carrier-protein] transferase (rxn05451_c), EC 2.3.1.0
   CoA + 2 H+ + 12-methyl-tetra-decanoyl-ACP <=> fa4coa + ACP  (cytosol)
   Genes: 1578_._21_._peg_._650

95. 12-methyl-tridecanoyl-ACP:[acyl-carrier-protein] transferase (rxn05455_c), EC 2.3.1.0
   CoA + 2 H+ + 12-methyl-tridecanoyl-ACP <=> fa1coa + ACP  (cytosol)
   Genes: 1578_._21_._peg_._650

96. 15-methyl-hexa-decanoyl-ACP:[acyl-carrier-protein] transferase (rxn05454_c), EC 2.3.1.0
   CoA + 2 H+ + 15-methyl-hexa-decanoyl-ACP <=> fa11coa + ACP  (cytosol)
   Genes: 1578_._21_._peg_._650

97. 14-methyl-pentadecanoyl-ACP:[acyl-carrier-protein] transferase (rxn05456_c), EC 2.3.1.0
   CoA + 2 H+ + 14-methyl-pentadecanoyl-ACP <=> fa6coa + ACP  (cytosol)
   Genes: 1578_._21_._peg_._650

98. 3-methylbutanoyl-CoA:[acyl-carrier-protein] transferase (rxn05383_c), EC 2.3.1.0
   Isovaleryl-CoA + ACP <=> CoA + H+ + isovaleryl-ACP  (cytosol)
   Genes: 1578_._21_._peg_._650

99. 3-methylbutanoyl-ACP:malonyl-[acyl-carrier-protein] C-acyltransferase (decarboxylating) (rxn05384_c), EC 2.3.1.0
   Malonyl-acyl-carrierprotein- + isovaleryl-ACP => CO2 + ACP + 5-methyl-3-oxo-hexanoyl-ACP  (cytosol)
   Genes: (1578_._21_._peg_._2516 or 1578_._21_._peg_._648) and 1578_._21_._peg_._652

100. 5-methyl-3-oxo-hexanoyl-ACP:NADP+ oxidoreductase (rxn05385_c), EC 1.1.1.0
   NADPH + H+ + 5-methyl-3-oxo-hexanoyl-ACP => NADP + 5-methyl-3-hydroxy-hexanoyl-ACP  (cytosol)

101. 5-methyl-3-hydroxy-hexanoyl-ACP hydro-lyase (rxn05386_c), EC 4.2.1.0
   5-methyl-3-hydroxy-hexanoyl-ACP => H2O + 5-methyl-trans-hex-2-enoyl-ACP  (cytosol)

102. 5-methyl-trans-hex-2-enoyl-ACP:NAD+ oxidoreductase (A-specific) (rxn05439_c), EC 1.3.1.0
   NADH + H+ + 5-methyl-trans-hex-2-enoyl-ACP => NAD + 5-methyl-hexanoyl-ACP  (cytosol)
   Genes: 1578_._21_._peg_._658

103. 5-methyl-hexanoyl-ACP:malonyl-[acyl-carrier-protein] C-acyltransferase (decarboxylating) (rxn05388_c), EC 2.3.1.0
   Malonyl-acyl-carrierprotein- + 5-methyl-hexanoyl-ACP => CO2 + ACP + 7-methyl-3-oxo-octanoyl-ACP  (cytosol)
   Genes: (1578_._21_._peg_._2516 or 1578_._21_._peg_._648) and 1578_._21_._peg_._652

104. 7-methyl-3-oxo-octanoyl-ACP:NADP+ oxidoreductase (rxn05389_c), EC 1.1.1.0
   NADPH + H+ + 7-methyl-3-oxo-octanoyl-ACP => NADP + 7-methyl-3-hydroxy-octanoyl-ACP  (cytosol)

105. 7-methyl-3-hydroxy-octanoyl-ACP hydro-lyase (rxn05390_c), EC 4.2.1.0
   7-methyl-3-hydroxy-octanoyl-ACP => H2O + 7-methyl-trans-oct-2-enoyl-ACP  (cytosol)

106. 7-methyl-trans-oct-2-enoyl-ACP:NAD+ oxidoreductase (A-specific) (rxn05440_c), EC 1.3.1.0
   NADH + H+ + 7-methyl-trans-oct-2-enoyl-ACP => NAD + 7-methyl-octanoyl-ACP  (cytosol)
   Genes: 1578_._21_._peg_._658

107. 7-methyl-octanoyl-ACP:malonyl-[acyl-carrier-protein] C-acyltransferase (decarboxylating) (rxn05392_c), EC 2.3.1.0
   Malonyl-acyl-carrierprotein- + 7-methyl-octanoyl-ACP => CO2 + ACP + 9-methyl-3-oxo-decanoyl-ACP  (cytosol)
   Genes: (1578_._21_._peg_._2516 or 1578_._21_._peg_._648) and 1578_._21_._peg_._652

108. 9-methyl-3-oxo-decanoyl-ACP:NADP+ oxidoreductase (rxn05393_c), EC 1.1.1.0
   NADPH + H+ + 9-methyl-3-oxo-decanoyl-ACP => NADP + 9-methyl-3-hydroxy-decanoyl-ACP  (cytosol)

109. 9-methyl-3-hydroxy-decanoyl-ACP hydro-lyase (rxn05394_c), EC 4.2.1.0
   9-methyl-3-hydroxy-decanoyl-ACP => H2O + 9-methyl-trans-dec-2-enoyl-ACP  (cytosol)

110. 9-methyl-trans-dec-2-enoyl-ACP:NAD+ oxidoreductase (A-specific) (rxn05441_c), EC 1.3.1.0
   NADH + H+ + 9-methyl-trans-dec-2-enoyl-ACP => NAD + 9-methyl-decanoyl-ACP  (cytosol)
   Genes: 1578_._21_._peg_._658

111. 9-methyl-decanoyl-ACP:malonyl-[acyl-carrier-protein] C-acyltransferase (decarboxylating) (rxn05396_c), EC 2.3.1.0
   Malonyl-acyl-carrierprotein- + 9-methyl-decanoyl-ACP => CO2 + ACP + 11-methyl-3-oxo-dodecanoyl-ACP  (cytosol)
   Genes: (1578_._21_._peg_._2516 or 1578_._21_._peg_._648) and 1578_._21_._peg_._652

112. 11-methyl-3-oxo-dodecanoyl-ACP:NADP+ oxidoreductase (rxn05397_c), EC 1.1.1.0
   NADPH + H+ + 11-methyl-3-oxo-dodecanoyl-ACP => NADP + 11-methyl-3-hydroxy-dodecanoyl-ACP  (cytosol)

113. 11-methyl-3-hydroxy-dodecanoyl-ACP hydro-lyase (rxn05398_c), EC 4.2.1.0
   11-methyl-3-hydroxy-dodecanoyl-ACP => H2O + 11-methyl-trans-dodec-2-enoyl-ACP  (cytosol)

114. 11-methyl-trans-dodec-2-enoyl-ACP:NAD+ oxidoreductase (A-specific) (rxn05442_c), EC 1.3.1.0
   NADH + H+ + 11-methyl-trans-dodec-2-enoyl-ACP => NAD + 11-methyl-dodecanoyl-ACP  (cytosol)
   Genes: 1578_._21_._peg_._658

115. 11-methyl-dodecanoyl-ACP:malonyl-[acyl-carrier-protein] C-acyltransferase (decarboxylating) (rxn05400_c), EC 2.3.1.0
   Malonyl-acyl-carrierprotein- + 11-methyl-dodecanoyl-ACP => CO2 + ACP + 13-methyl-3-oxo-tetra-decanoyl-ACP  (cytosol)
   Genes: (1578_._21_._peg_._2516 or 1578_._21_._peg_._648) and 1578_._21_._peg_._652

116. 13-methyl-3-oxo-tetra-decanoyl-ACP:NADP+ oxidoreductase (rxn05401_c), EC 1.1.1.0
   NADPH + H+ + 13-methyl-3-oxo-tetra-decanoyl-ACP => NADP + 13-methyl-3-hydroxy-tetra-decanoyl-ACP  (cytosol)

117. 13-methyl-3-hydroxy-tetra-decanoyl-ACP hydro-lyase (rxn05402_c), EC 4.2.1.0
   13-methyl-3-hydroxy-tetra-decanoyl-ACP => H2O + 13-methyl-trans-tetra-dec-2-enoyl-ACP  (cytosol)

118. 13-methyl-trans-tetra-dec-2-enoyl-ACP:NAD+ oxidoreductase (A-specific) (rxn05443_c), EC 1.3.1.0
   NADH + H+ + 13-methyl-trans-tetra-dec-2-enoyl-ACP => NAD + 13-methyl-tetra-decanoyl-ACP  (cytosol)
   Genes: 1578_._21_._peg_._658

119. 13-methyl-tetra-decanoyl-ACP:malonyl-[acyl-carrier-protein] C-acyltransferase (decarboxylating) (rxn05404_c), EC 2.3.1.0
   Malonyl-acyl-carrierprotein- + 13-methyl-tetra-decanoyl-ACP => CO2 + ACP + 15-methyl-3-oxo-hexa-decanoyl-ACP  (cytosol)
   Genes: (1578_._21_._peg_._2516 or 1578_._21_._peg_._648) and 1578_._21_._peg_._652

120. 15-methyl-3-oxo-hexa-decanoyl-ACP:NADP+ oxidoreductase (rxn05405_c), EC 1.1.1.0
   NADPH + H+ + 15-methyl-3-oxo-hexa-decanoyl-ACP => NADP + 15-methyl-3-hydroxy-hexa-decanoyl-ACP  (cytosol)

121. 15-methyl-3-hydroxy-hexa-decanoyl-ACP hydro-lyase (rxn05406_c), EC 4.2.1.0
   15-methyl-3-hydroxy-hexa-decanoyl-ACP => H2O + 15-methyl-trans-hexa-dec-2-enoyl-ACP  (cytosol)

122. 15-methyl-trans-hexa-dec-2-enoyl-ACP:NAD+ oxidoreductase (A-specific) (rxn05444_c), EC 1.3.1.0
   NADH + H+ + 15-methyl-trans-hexa-dec-2-enoyl-ACP => NAD + 15-methyl-hexa-decanoyl-ACP  (cytosol)
   Genes: 1578_._21_._peg_._658

123. 4-methyl-3-oxo-hexanoyl-ACP:NADP+ oxidoreductase (rxn05360_c), EC 1.1.1.0
   NADPH + H+ + 4-methyl-3-oxo-hexanoyl-ACP => NADP + 4-methyl-3-hydroxy-hexanoyl-ACP  (cytosol)

124. 4-methyl-3-hydroxy-hexanoyl-ACP hydro-lyase (rxn05361_c), EC 4.2.1.0
   4-methyl-3-hydroxy-hexanoyl-ACP => H2O + 4-methyl-trans-hex-2-enoyl-ACP  (cytosol)

125. 4-methyl-trans-hex-2-enoyl-ACP:NAD+ oxidoreductase (A-specific) (rxn05433_c), EC 1.3.1.0
   NADH + H+ + 4-methyl-trans-hex-2-enoyl-ACP => NAD + 4-methyl-hexanoyl-ACP  (cytosol)
   Genes: 1578_._21_._peg_._658

126. 4-methyl-hexanoyl-ACP:malonyl-[acyl-carrier-protein] C-acyltransferase (decarboxylating) (rxn05363_c), EC 2.3.1.0
   Malonyl-acyl-carrierprotein- + 4-methyl-hexanoyl-ACP => CO2 + ACP + 6-methyl-3-oxo-octanoyl-ACP  (cytosol)
   Genes: (1578_._21_._peg_._2516 or 1578_._21_._peg_._648) and 1578_._21_._peg_._652

127. 6-methyl-3-oxo-octanoyl-ACP:NADP+ oxidoreductase (rxn05364_c), EC 1.1.1.0
   NADPH + H+ + 6-methyl-3-oxo-octanoyl-ACP => NADP + 6-methyl-3-hydroxy-octanoyl-ACP  (cytosol)

128. 6-methyl-3-hydroxy-octanoyl-ACP hydro-lyase (rxn05365_c), EC 4.2.1.0
   6-methyl-3-hydroxy-octanoyl-ACP => H2O + 6-methyl-trans-oct-2-enoyl-ACP  (cytosol)

129. 6-methyl-trans-oct-2-enoyl-ACP:NAD+ oxidoreductase (A-specific) (rxn05434_c), EC 1.3.1.0
   NADH + H+ + 6-methyl-trans-oct-2-enoyl-ACP => NAD + 6-methyl-octanoyl-ACP  (cytosol)
   Genes: 1578_._21_._peg_._658

130. 6-methyl-octanoyl-ACP:malonyl-[acyl-carrier-protein] C-acyltransferase (decarboxylating) (rxn05367_c), EC 2.3.1.0
   Malonyl-acyl-carrierprotein- + 6-methyl-octanoyl-ACP => CO2 + ACP + 8-methyl-3-oxo-decanoyl-ACP  (cytosol)
   Genes: (1578_._21_._peg_._2516 or 1578_._21_._peg_._648) and 1578_._21_._peg_._652

131. 8-methyl-3-oxo-decanoyl-ACP:NADP+ oxidoreductase (rxn05368_c), EC 1.1.1.0
   NADPH + H+ + 8-methyl-3-oxo-decanoyl-ACP => NADP + 8-methyl-3-hydroxy-decanoyl-ACP  (cytosol)

132. 8-methyl-3-hydroxy-decanoyl-ACP hydro-lyase (rxn05369_c), EC 4.2.1.0
   8-methyl-3-hydroxy-decanoyl-ACP => H2O + 8-methyl-trans-dec-2-enoyl-ACP  (cytosol)

133. 8-methyl-trans-dec-2-enoyl-ACP:NAD+ oxidoreductase (A-specific) (rxn05435_c), EC 1.3.1.0
   NADH + H+ + 8-methyl-trans-dec-2-enoyl-ACP => NAD + 8-methyl-decanoyl-ACP  (cytosol)
   Genes: 1578_._21_._peg_._658

134. 8-methyl-decanoyl-ACP:malonyl-[acyl-carrier-protein] C-acyltransferase (decarboxylating) (rxn05371_c), EC 2.3.1.0
   Malonyl-acyl-carrierprotein- + 8-methyl-decanoyl-ACP => CO2 + ACP + 10-methyl-3-oxo-dodecanoyl-ACP  (cytosol)
   Genes: (1578_._21_._peg_._2516 or 1578_._21_._peg_._648) and 1578_._21_._peg_._652

135. 10-methyl-3-oxo-dodecanoyl-ACP:NADP+ oxidoreductase (rxn05372_c), EC 1.1.1.0
   NADPH + H+ + 10-methyl-3-oxo-dodecanoyl-ACP => NADP + 10-methyl-3-hydroxy-dodecanoyl-ACP  (cytosol)

136. 10-methyl-3-hydroxy-dodecanoyl-ACP hydro-lyase (rxn05373_c), EC 4.2.1.0
   10-methyl-3-hydroxy-dodecanoyl-ACP => H2O + 10-methyl-trans-dodec-2-enoyl-ACP  (cytosol)

137. 10-methyl-trans-dodec-2-enoyl-ACP:NAD+ oxidoreductase (A-specific) (rxn05436_c), EC 1.3.1.0
   NADH + H+ + 10-methyl-trans-dodec-2-enoyl-ACP => NAD + 10-methyl-dodecanoyl-ACP  (cytosol)
   Genes: 1578_._21_._peg_._658

138. 10-methyl-dodecanoyl-ACP:malonyl-[acyl-carrier-protein] C-acyltransferase (decarboxylating) (rxn05375_c), EC 2.3.1.0
   Malonyl-acyl-carrierprotein- + 10-methyl-dodecanoyl-ACP => CO2 + ACP + 12-methyl-3-oxo-tetra-decanoyl-ACP  (cytosol)
   Genes: (1578_._21_._peg_._2516 or 1578_._21_._peg_._648) and 1578_._21_._peg_._652

139. 12-methyl-3-oxo-tetra-decanoyl-ACP:NADP+ oxidoreductase (rxn05376_c), EC 1.1.1.0
   NADPH + H+ + 12-methyl-3-oxo-tetra-decanoyl-ACP => NADP + 12-methyl-3-hydroxy-tetra-decanoyl-ACP  (cytosol)

140. 12-methyl-3-hydroxy-tetra-decanoyl-ACP hydro-lyase (rxn05377_c), EC 4.2.1.0
   12-methyl-3-hydroxy-tetra-decanoyl-ACP => H2O + 12-methyl-trans-tetra-dec-2-enoyl-ACP  (cytosol)

141. 12-methyl-trans-tetra-dec-2-enoyl-ACP:NAD+ oxidoreductase (A-specific) (rxn05437_c), EC 1.3.1.0
   NADH + H+ + 12-methyl-trans-tetra-dec-2-enoyl-ACP => NAD + 12-methyl-tetra-decanoyl-ACP  (cytosol)
   Genes: 1578_._21_._peg_._658